Microbial metabolism in diverse environments - Parasedimentitalea psychrophila (part 3 of 3)
KEGG pathway ppso01120
Organism: Parasedimentitalea psychrophila (Prokaryotes > Bacteria > Alphaproteobacteria > Parasedimentitalea)
Projected from a reference pathway through KEGG orthologs, so not all of it need apply to this organism.

[Further reactions]
(S)-Allantoin <=> Allantoate. (S)-Allantoin + H2O <=> Allantoate (R02425, EC 3.5.2.5). Catalysed by allantoinase: puuE (QPJ95_12325).
Urea <=> HCO3- + Ammonia. Urea + 2 H2O <=> HCO3- + 2 Ammonia (R13420, EC 3.5.1.5). Catalysed by urease subunit alpha: ureC (QPJ95_04195); urease subunit beta: QPJ95_04190; urease subunit gamma: QPJ95_04180.
Ammonia <=> L-Glutamine. ATP + L-Glutamate + Ammonia <=> ADP + Orthophosphate + L-Glutamine (R00253, EC 6.3.1.2). Catalysed by glutamine synthetase: QPJ95_03660, QPJ95_12370, glnA (QPJ95_13245), QPJ95_23385, QPJ95_23395.
(S)-Ureidoglycine <=> (S)-Ureidoglycolate. (S)-Ureidoglycine + H2O <=> (S)-Ureidoglycolate + Ammonia (R05554, EC 3.5.3.26). Catalysed by (S)-ureidoglycine aminohydrolase: QPJ95_12350.
(S)-Allantoin <=> (R)(-)-Allantoin (R03925, EC 5.1.99.3). Catalysed by allantoin racemase: QPJ95_02465, QPJ95_11080.
Acrylic acid <=> Acrylamide. Acrylic acid + Ammonia <=> Acrylamide + H2O (R05551, EC 3.5.1.4). Catalysed by amidase: QPJ95_23235.
Acrylamide <=> Acrylonitrile. Acrylamide <=> Acrylonitrile + H2O (R05379, EC 4.2.1.84). Catalysed by nitrile hydratase subunit alpha: nthA (QPJ95_12860); nitrile hydratase subunit beta: nthB (QPJ95_12865).
3'-Phosphoadenylyl sulfate <=> Adenylyl sulfate. 3'-Phosphoadenylyl sulfate + H2O <=> Adenylyl sulfate + Orthophosphate (R00508, EC 3.1.3.7). Catalysed by 3'(2'), 5'-bisphosphate nucleotidase: cysQ (QPJ95_08165).
Sulfite <=> Sulfate. Sulfite + Quinone + H2O <=> Sulfate + Hydroquinone (R11487, EC 1.8.5.6). Catalysed by sulfite dehydrogenase (quinone) subunit SoeA: QPJ95_09600; sulfite dehydrogenase (quinone) subunit SoeB: QPJ95_09595; sulfite dehydrogenase (quinone) subunit SoeC: QPJ95_09590.
O-Succinyl-L-homoserine + Hydrogen sulfide <=> L-Homocysteine + Succinate (R01288, EC 2.5.1.48, 2.5.1.-). Catalysed by cystathionine gamma-synthase: QPJ95_19565; O-succinylhomoserine sulfhydrylase: metZ (QPJ95_13450).
Anthranilate <=> Anthraniloyl-CoA. ATP + Anthranilate + CoA <=> AMP + Diphosphate + Anthraniloyl-CoA (R00982, EC 6.2.1.32). Catalysed by 2-aminobenzoate-CoA ligase: QPJ95_19870.
Anthraniloyl-CoA <=> 2-Amino-5-oxocyclohex-1-enecarbonyl-CoA. Anthraniloyl-CoA + Oxygen + 2 NADH + 2 H+ <=> 2-Amino-5-oxocyclohex-1-enecarbonyl-CoA + H2O + 2 NAD+ (R03998, EC 1.14.13.40). Catalysed by anthraniloyl-CoA monooxygenase: QPJ95_19895.
Anthraniloyl-CoA <=> 2-Amino-5-oxocyclohex-1-enecarbonyl-CoA. Anthraniloyl-CoA + Oxygen + 2 NADPH + 2 H+ <=> 2-Amino-5-oxocyclohex-1-enecarbonyl-CoA + H2O + 2 NADP+ (R03999, EC 1.14.13.40). Catalysed by anthraniloyl-CoA monooxygenase: QPJ95_19895.
Thiosulfate <=> Sulfite. Thiosulfate + Cyanide ion <=> Sulfite + Thiocyanate (R01931, EC 2.8.1.1). Catalysed by thiosulfate/3-mercaptopyruvate sulfurtransferase: sseA (QPJ95_09395).
Parapyruvate <=> Pyruvate. Parapyruvate <=> 2 Pyruvate (R00008, EC 4.1.3.17). Catalysed by 4-hydroxy-4-methyl-2-oxoglutarate aldolase: ligK (QPJ95_03920).
D-Glucose 1-phosphate <=> UDP-glucose. UTP + D-Glucose 1-phosphate <=> Diphosphate + UDP-glucose (R00289, EC 2.7.7.9). Catalysed by UTP--glucose-1-phosphate uridylyltransferase: galU (QPJ95_08175).
UDP-glucose <=> UDP-glucuronate. UDP-glucose + H2O + 2 NAD+ <=> UDP-glucuronate + 2 NADH + 2 H+ (R00286, EC 1.1.1.22). Catalysed by UDPglucose 6-dehydrogenase: QPJ95_24050.
4-Carboxy-4-hydroxy-2-oxoadipate <=> Pyruvate + Oxaloacetate. 4-Carboxy-4-hydroxy-2-oxoadipate <=> Oxaloacetate + Pyruvate (R00350, EC 4.1.3.17). Catalysed by 4-hydroxy-4-methyl-2-oxoglutarate aldolase: ligK.
O-Phospho-L-serine <=> L-Serine. O-Phospho-L-serine + H2O <=> L-Serine + Orthophosphate (R00582, EC 3.1.3.3). Catalysed by phosphoserine phosphatase: serB (QPJ95_07230); phosphoserine phosphatase: QPJ95_17665.
Ethanol <=> Acetaldehyde. Ethanol + NAD+ <=> Acetaldehyde + NADH + H+ (R00754, EC 1.1.1.1). Catalysed by S-(hydroxymethyl)glutathione dehydrogenase / alcohol dehydrogenase: QPJ95_11495.
D-Fructose 1-phosphate <=> Glycerone phosphate. D-Fructose 1-phosphate <=> Glycerone phosphate + D-Glyceraldehyde (R02568, EC 4.1.2.13). Catalysed by fructose-bisphosphate aldolase, class I: QPJ95_12845; fructose-bisphosphate aldolase, class II: QPJ95_01655.
alpha-D-Glucose <=> beta-D-Glucose (R01602, EC 5.1.3.3). Catalysed by aldose 1-epimerase: QPJ95_03620.
beta-D-Glucose <=> beta-D-Glucose 6-phosphate. ATP + beta-D-Glucose <=> ADP + beta-D-Glucose 6-phosphate (R01600, EC 2.7.1.2). Catalysed by glucokinase: QPJ95_12290.
alpha-D-Glucose <=> alpha-D-Glucose 6-phosphate. ATP + alpha-D-Glucose <=> ADP + alpha-D-Glucose 6-phosphate (R01786, EC 2.7.1.2). Catalysed by glucokinase: QPJ95_12290.
D-Glucose 1-phosphate <=> alpha-D-Glucose 6-phosphate (R00959, EC 5.4.2.2). Catalysed by phosphomannomutase / phosphoglucomutase: QPJ95_12625.
myo-Inositol <=> 2,4,6/3,5-Pentahydroxycyclohexanone. myo-Inositol + NAD+ <=> 2,4,6/3,5-Pentahydroxycyclohexanone + NADH + H+ (R01183, EC 1.1.1.18). Catalysed by myo-inositol 2-dehydrogenase / D-chiro-inositol 1-dehydrogenase: iolG (QPJ95_17100).
2,4,6/3,5-Pentahydroxycyclohexanone <=> 3D-3,5/4-Trihydroxycyclohexane-1,2-dione. 2,4,6/3,5-Pentahydroxycyclohexanone <=> 3D-3,5/4-Trihydroxycyclohexane-1,2-dione + H2O (R02782, EC 4.2.1.44). Catalysed by inosose dehydratase: QPJ95_01685, iolE (QPJ95_17115).
3D-3,5/4-Trihydroxycyclohexane-1,2-dione <=> 5-Deoxy-D-glucuronate. 3D-3,5/4-Trihydroxycyclohexane-1,2-dione + H2O <=> 5-Deoxy-D-glucuronate (R08603, EC 3.7.1.22). Catalysed by 3D-(3,5/4)-trihydroxycyclohexane-1,2-dione acylhydrolase (decyclizing): iolD (QPJ95_01675), iolD (QPJ95_17110).
5-Deoxy-D-glucuronate <=> 2-Deoxy-5-keto-D-gluconic acid (R08503, EC 5.3.1.30). Catalysed by 5-deoxy-glucuronate isomerase: QPJ95_01660, iolB (QPJ95_17120).
2-Deoxy-5-keto-D-gluconic acid <=> 2-Deoxy-5-keto-D-gluconic acid 6-phosphate. 2-Deoxy-5-keto-D-gluconic acid + ATP <=> 2-Deoxy-5-keto-D-gluconic acid 6-phosphate + ADP (R05661, EC 2.7.1.92). Catalysed by 5-dehydro-2-deoxygluconokinase: iolC (QPJ95_01665), iolC (QPJ95_17105).
Benzoyl phosphate <=> Benzoate. Benzoyl phosphate + H2O <=> Benzoate + Orthophosphate (R01421, EC 3.6.1.7). Catalysed by acylphosphatase: QPJ95_20345.
Pyridoxamine <=> Pyridoxal. Pyridoxamine + H2O + Oxygen <=> Pyridoxal + Ammonia + Hydrogen peroxide (R01710, EC 1.4.3.5). Catalysed by pyridoxamine 5'-phosphate oxidase: pdxH (QPJ95_20825).
Pyridoxine <=> Pyridoxal. Pyridoxine + Oxygen <=> Pyridoxal + Hydrogen peroxide (R01711, EC 1.4.3.5). Catalysed by pyridoxamine 5'-phosphate oxidase: pdxH.
O-Phospho-L-homoserine <=> L-Threonine. O-Phospho-L-homoserine + H2O <=> L-Threonine + Orthophosphate (R01466, EC 4.2.3.1). Catalysed by threonine synthase: thrC (QPJ95_02950).
L-Threonine <=> Glycine. L-Threonine <=> Glycine + Acetaldehyde (R00751, EC 4.1.2.48). Catalysed by threonine aldolase: QPJ95_12090.
L-Homoserine <=> L-Aspartate 4-semialdehyde. L-Homoserine + NAD+ <=> L-Aspartate 4-semialdehyde + NADH + H+ (R01773, EC 1.1.1.3). Catalysed by homoserine dehydrogenase: QPJ95_01105.
L-Homoserine <=> L-Aspartate 4-semialdehyde. L-Homoserine + NADP+ <=> L-Aspartate 4-semialdehyde + NADPH + H+ (R01775, EC 1.1.1.3). Catalysed by homoserine dehydrogenase: QPJ95_01105.
L-Homoserine <=> O-Succinyl-L-homoserine. Succinyl-CoA + L-Homoserine <=> CoA + O-Succinyl-L-homoserine (R01777, EC 2.3.1.46). Catalysed by homoserine O-succinyltransferase/O-acetyltransferase: metA (QPJ95_20745).
L-Rhamnose <=> L-Rhamnulose (R02437, EC 5.3.1.14). Catalysed by L-rhamnose isomerase / sugar isomerase: rhaI (QPJ95_17945).
2,4-Diketo-3-deoxy-L-fuconate <=> (S)-Lactate. 2,4-Diketo-3-deoxy-L-fuconate + H2O <=> (S)-Lactate + Pyruvate (R10691, EC 3.7.1.26). Catalysed by 2,4-didehydro-3-deoxy-L-rhamnonate hydrolase: QPJ95_19940.
4-Hydroxyphenylacetate <=> 3,4-Dihydroxyphenylacetate. 4-Hydroxyphenylacetate + Oxygen + NADH + H+ <=> 3,4-Dihydroxyphenylacetate + NAD+ + H2O (R02698, EC 1.14.14.9). Catalysed by 4-hydroxyphenylacetate 3-monooxygenase: QPJ95_19420.
N-Succinyl-LL-2,6-diaminoheptanedioate <=> LL-2,6-Diaminoheptanedioate. N-Succinyl-LL-2,6-diaminoheptanedioate + H2O <=> Succinate + LL-2,6-Diaminoheptanedioate (R02734, EC 3.5.1.18). Catalysed by succinyl-diaminopimelate desuccinylase: dapE (QPJ95_07335).
LL-2,6-Diaminoheptanedioate <=> meso-2,6-Diaminoheptanedioate (R02735, EC 5.1.1.7). Catalysed by diaminopimelate epimerase: dapF (QPJ95_08460).
meso-2,6-Diaminoheptanedioate <=> L-Lysine. meso-2,6-Diaminoheptanedioate <=> L-Lysine + CO2 (R00451, EC 4.1.1.20). Catalysed by diaminopimelate decarboxylase: lysA (QPJ95_04785).
2-Carboxy-2,5-dihydro-5-oxofuran-2-acetate <=> 2-Oxo-2,3-dihydrofuran-5-acetate. 2-Carboxy-2,5-dihydro-5-oxofuran-2-acetate <=> 2-Oxo-2,3-dihydrofuran-5-acetate + CO2 (R03470, EC 4.1.1.44). Catalysed by 4-carboxymuconolactone decarboxylase: QPJ95_00295.
D-Allose 6-phosphate <=> D-Allulose 6-phosphate (R09030, EC 5.3.1.6). Catalysed by ribose 5-phosphate isomerase B: rpiB.
3-Hydroxy-3-(4-methylpent-3-en-1-yl)glutaryl-CoA <=> 7-Methyl-3-oxo-6-octenoyl-CoA. 3-Hydroxy-3-(4-methylpent-3-en-1-yl)glutaryl-CoA <=> 7-Methyl-3-oxo-6-octenoyl-CoA + Acetate (R08090, EC 4.1.3.4). Catalysed by hydroxymethylglutaryl-CoA lyase: QPJ95_00370.
(2E)-5-Methylhexa-2,4-dienoyl-CoA <=> 3-Hydroxy-5-methylhex-4-enoyl-CoA. (2E)-5-Methylhexa-2,4-dienoyl-CoA + H2O <=> 3-Hydroxy-5-methylhex-4-enoyl-CoA (R08093, EC 4.2.1.17). Catalysed by 3-hydroxyacyl-CoA dehydrogenase / enoyl-CoA hydratase / 3-hydroxybutyryl-CoA epimerase: QPJ95_23130.
3-Hydroxy-5-methylhex-4-enoyl-CoA <=> 5-Methyl-3-oxo-4-hexenoyl-CoA. 3-Hydroxy-5-methylhex-4-enoyl-CoA + NAD+ <=> 5-Methyl-3-oxo-4-hexenoyl-CoA + NADH + H+ (R08094, EC 1.1.1.35). Catalysed by 3-hydroxyacyl-CoA dehydrogenase / enoyl-CoA hydratase / 3-hydroxybutyryl-CoA epimerase: QPJ95_23130.
2-Aminoethylphosphonate <=> Phosphonoacetaldehyde. 2-Aminoethylphosphonate + Pyruvate <=> Phosphonoacetaldehyde + L-Alanine (R04152, EC 2.6.1.37). Catalysed by 2-aminoethylphosphonate-pyruvate transaminase: QPJ95_01420.
O-Phospho-L-serine <=> 3-Phosphonooxypyruvate. O-Phospho-L-serine + 2-Oxoglutarate <=> 3-Phosphonooxypyruvate + L-Glutamate (R04173, EC 2.6.1.52). Catalysed by phosphoserine aminotransferase: QPJ95_07215.
2,3,4,5-Tetrahydrodipicolinate <=> (2S,4S)-4-Hydroxy-2,3,4,5-tetrahydrodipicolinate. 2,3,4,5-Tetrahydrodipicolinate + NAD+ + H2O <=> (2S,4S)-4-Hydroxy-2,3,4,5-tetrahydrodipicolinate + NADH + H+ (R04198, EC 1.17.1.8). Catalysed by 4-hydroxy-tetrahydrodipicolinate reductase: dapB (QPJ95_08965).
2,3,4,5-Tetrahydrodipicolinate <=> (2S,4S)-4-Hydroxy-2,3,4,5-tetrahydrodipicolinate. 2,3,4,5-Tetrahydrodipicolinate + NADP+ + H2O <=> (2S,4S)-4-Hydroxy-2,3,4,5-tetrahydrodipicolinate + NADPH + H+ (R04199, EC 1.17.1.8). Catalysed by 4-hydroxy-tetrahydrodipicolinate reductase: dapB.
Protoanemonin <=> cis-Acetylacrylate. Protoanemonin + H2O <=> cis-Acetylacrylate (R05510, EC 3.1.1.45). Catalysed by carboxymethylenebutenolidase: yghX (QPJ95_13825).
2-Hydroxy-2-hydropyrone-4,6-dicarboxylate <=> 2-Pyrone-4,6-dicarboxylate. 2-Hydroxy-2-hydropyrone-4,6-dicarboxylate + NAD+ <=> 2-Pyrone-4,6-dicarboxylate + NADH + H+ (R04278, EC 1.1.1.312). Catalysed by 2-hydroxy-4-carboxymuconate semialdehyde hemiacetal dehydrogenase: QPJ95_03935.
2-Pyrone-4,6-dicarboxylate <=> (1E)-4-Oxobut-1-ene-1,2,4-tricarboxylate. 2-Pyrone-4,6-dicarboxylate + H2O <=> (1E)-4-Oxobut-1-ene-1,2,4-tricarboxylate (R04277, EC 3.1.1.57). Catalysed by 2-pyrone-4,6-dicarboxylate lactonase: QPJ95_03910.
2-Hydroxy-2-hydropyrone-4,6-dicarboxylate <=> 2-Pyrone-4,6-dicarboxylate. 2-Hydroxy-2-hydropyrone-4,6-dicarboxylate + NADP+ <=> 2-Pyrone-4,6-dicarboxylate + NADPH + H+ (R04279, EC 1.1.1.312). Catalysed by 2-hydroxy-4-carboxymuconate semialdehyde hemiacetal dehydrogenase: QPJ95_03935.
2,3,4,5-Tetrahydrodipicolinate <=> N-Succinyl-2-L-amino-6-oxoheptanedioate. Succinyl-CoA + 2,3,4,5-Tetrahydrodipicolinate + H2O <=> CoA + N-Succinyl-2-L-amino-6-oxoheptanedioate (R04365, EC 2.3.1.117). Catalysed by 2,3,4,5-tetrahydropyridine-2,6-dicarboxylate N-succinyltransferase: dapD (QPJ95_07295).
N-Succinyl-LL-2,6-diaminoheptanedioate <=> N-Succinyl-2-L-amino-6-oxoheptanedioate. N-Succinyl-LL-2,6-diaminoheptanedioate + 2-Oxoglutarate <=> N-Succinyl-2-L-amino-6-oxoheptanedioate + L-Glutamate (R04475, EC 2.6.1.17). Catalysed by acetylornithine/N-succinyldiaminopimelate aminotransferase: QPJ95_12685.
(1E,3E)-4-Hydroxybuta-1,3-diene-1,2,4-tricarboxylate <=> (1E)-4-Oxobut-1-ene-1,2,4-tricarboxylate. (1E)-4-Oxobut-1-ene-1,2,4-tricarboxylate <=> (1E,3E)-4-Hydroxybuta-1,3-diene-1,2,4-tricarboxylate (R07839, EC 5.3.2.8). Catalysed by 4-oxalomesaconate tautomerase: QPJ95_03915.
cis-4-Carboxymethylenebut-2-en-4-olide <=> 2-Maleylacetate. cis-4-Carboxymethylenebut-2-en-4-olide + H2O <=> 2-Maleylacetate (R03893, EC 3.1.1.45). Catalysed by carboxymethylenebutenolidase: yghX.
1,2-Dichloroethane <=> 2-Chloroethanol. 1,2-Dichloroethane + H2O <=> 2-Chloroethanol + Hydrochloric acid (R05284, EC 3.8.1.5). Catalysed by haloalkane dehalogenase: QPJ95_18475.
Chloroacetaldehyde <=> Chloroacetic acid. Chloroacetaldehyde + NAD+ + H2O <=> Chloroacetic acid + NADH + H+ (R05286, EC 1.2.1.3). Catalysed by aldehyde dehydrogenase (NAD+): QPJ95_07105, QPJ95_08910, QPJ95_09010, QPJ95_22090.
Chloroacetic acid <=> Glycolate. Chloroacetic acid + H2O <=> Glycolate + Hydrochloric acid (R05287, EC 3.8.1.2). Catalysed by 2-haloacid dehalogenase: QPJ95_04310, QPJ95_06840.
trans-1,3-Dichloropropene <=> trans-3-Chloro-2-propene-1-ol. trans-1,3-Dichloropropene + H2O <=> trans-3-Chloro-2-propene-1-ol + Hydrochloric acid (R05367, EC 3.8.1.5). Catalysed by haloalkane dehalogenase: QPJ95_18475.
trans-3-Chloro-2-propene-1-ol <=> trans-3-Chloroallyl aldehyde. trans-3-Chloro-2-propene-1-ol + NAD+ <=> trans-3-Chloroallyl aldehyde + NADH + H+ (R05233, EC 1.1.1.1). Catalysed by S-(hydroxymethyl)glutathione dehydrogenase / alcohol dehydrogenase: QPJ95_11495.
trans-3-Chloroallyl aldehyde <=> trans-3-Chloroacrylic acid. trans-3-Chloroallyl aldehyde + H2O <=> trans-3-Chloroacrylic acid + 2 H+ (R05237, EC 1.2.1.3). Catalysed by aldehyde dehydrogenase (NAD+): QPJ95_07105, QPJ95_08910, QPJ95_09010, QPJ95_22090.
cis-1,3-Dichloropropene <=> cis-3-Chloro-2-propene-1-ol. cis-1,3-Dichloropropene + H2O <=> cis-3-Chloro-2-propene-1-ol + Hydrochloric acid (R05368, EC 3.8.1.5). Catalysed by haloalkane dehalogenase: QPJ95_18475.
cis-3-Chloro-2-propene-1-ol <=> cis-3-Chloroallyl aldehyde. cis-3-Chloro-2-propene-1-ol + NAD+ <=> cis-3-Chloroallyl aldehyde + NADH + H+ (R05234, EC 1.1.1.1). Catalysed by S-(hydroxymethyl)glutathione dehydrogenase / alcohol dehydrogenase: QPJ95_11495.
cis-3-Chloroallyl aldehyde <=> cis-3-Chloroacrylic acid. cis-3-Chloroallyl aldehyde + H2O <=> cis-3-Chloroacrylic acid + 2 H+ (R05238, EC 1.2.1.3). Catalysed by aldehyde dehydrogenase (NAD+): QPJ95_07105, QPJ95_08910, QPJ95_09010, QPJ95_22090.
4-Hydroxyphthalate <=> 3-Hydroxybenzoate. 4-Hydroxyphthalate <=> 3-Hydroxybenzoate + CO2 (R05375, EC 4.1.1.55). Catalysed by 4,5-dihydroxyphthalate decarboxylase: QPJ95_06540.
1,3,4,6-Tetrachloro-1,4-cyclohexadiene <=> 2,4,5-Trichloro-2,5-cyclohexadiene-1-ol. 1,3,4,6-Tetrachloro-1,4-cyclohexadiene + H2O <=> 2,4,5-Trichloro-2,5-cyclohexadiene-1-ol + Hydrochloric acid (R05369, EC 3.8.1.5). Catalysed by haloalkane dehalogenase: QPJ95_18475.
2,4,5-Trichloro-2,5-cyclohexadiene-1-ol <=> 2,5-Dichloro-2,5-cyclohexadiene-1,4-diol. 2,4,5-Trichloro-2,5-cyclohexadiene-1-ol + H2O <=> 2,5-Dichloro-2,5-cyclohexadiene-1,4-diol + Hydrochloric acid (R05370, EC 3.8.1.5). Catalysed by haloalkane dehalogenase: QPJ95_18475.
3-(3-Hydroxyphenyl)propanoic acid <=> 3-(2,3-Dihydroxyphenyl)propanoate. 3-(3-Hydroxyphenyl)propanoic acid + Oxygen + NADH + H+ <=> 3-(2,3-Dihydroxyphenyl)propanoate + H2O + NAD+ (R06786, EC 1.14.13.127). Catalysed by 3-(3-hydroxy-phenyl)propionate hydroxylase: QPJ95_06350.
Phenylpropanoate <=> cis-3-(Carboxy-ethyl)-3,5-cyclo-hexadiene-1,2-diol. Phenylpropanoate + Oxygen + NADH + H+ <=> cis-3-(Carboxy-ethyl)-3,5-cyclo-hexadiene-1,2-diol + NAD+ (R06782, EC 1.14.12.19). Catalysed by 3-phenylpropionate/trans-cinnamate dioxygenase ferredoxin reductase component: QPJ95_09465.
cis-2-Chloro-4-carboxymethylenebut-2-en-1,4-olide <=> 2-Chloromaleylacetate. cis-2-Chloro-4-carboxymethylenebut-2-en-1,4-olide + H2O <=> 2-Chloromaleylacetate (R05511, EC 3.1.1.45). Catalysed by carboxymethylenebutenolidase: yghX.
trans-4-Carboxymethylenebut-2-en-4-olide <=> 2-Maleylacetate. trans-4-Carboxymethylenebut-2-en-4-olide + H2O <=> 2-Maleylacetate (R06838, EC 3.1.1.45). Catalysed by carboxymethylenebutenolidase: yghX.
2,5-Dichloro-carboxymethylenebut-2-en-4-olide <=> 2,5-Dichloro-4-oxohex-2-enedioate. 2,5-Dichloro-carboxymethylenebut-2-en-4-olide + H2O <=> 2,5-Dichloro-4-oxohex-2-enedioate (R06835, EC 3.1.1.45). Catalysed by carboxymethylenebutenolidase: yghX.
1-Hydroxymethylnaphthalene <=> 1-Naphthaldehyde. 1-Hydroxymethylnaphthalene + NAD+ <=> 1-Naphthaldehyde + NADH + H+ (R06917, EC 1.1.1.1). Catalysed by S-(hydroxymethyl)glutathione dehydrogenase / alcohol dehydrogenase: QPJ95_11495.
(2-Naphthyl)methanol <=> 2-Naphthaldehyde. (2-Naphthyl)methanol + NAD+ <=> 2-Naphthaldehyde + NADH + H+ (R06927, EC 1.1.1.1). Catalysed by S-(hydroxymethyl)glutathione dehydrogenase / alcohol dehydrogenase: QPJ95_11495.
Phenylacetonitrile <=> 2-Phenylacetamide. Phenylacetonitrile + H2O <=> 2-Phenylacetamide (R07854, EC 4.2.1.84). Catalysed by nitrile hydratase subunit alpha: nthA; nitrile hydratase subunit beta: nthB.
2-Phenylacetamide <=> Phenylacetic acid. 2-Phenylacetamide + H2O <=> Phenylacetic acid + Ammonia (R02540, EC 3.5.1.4). Catalysed by amidase: QPJ95_23235.
beta-1,2,3,4,5,6-Hexachlorocyclohexane <=> beta-2,3,4,5,6-Pentachlorocyclohexanol. beta-1,2,3,4,5,6-Hexachlorocyclohexane + H2O <=> beta-2,3,4,5,6-Pentachlorocyclohexanol + Hydrochloric acid (R07669, EC 3.8.1.5). Catalysed by haloalkane dehalogenase: QPJ95_18475.
beta-2,3,4,5,6-Pentachlorocyclohexanol <=> beta-2,3,5,6-Tetrachloro-1,4-cyclohexanediol. beta-2,3,4,5,6-Pentachlorocyclohexanol + H2O <=> beta-2,3,5,6-Tetrachloro-1,4-cyclohexanediol + Hydrochloric acid (R07670, EC 3.8.1.5). Catalysed by haloalkane dehalogenase: QPJ95_18475.
Bromoxynil <=> 3,5-Dibromo-4-hydroxybenzamide. Bromoxynil + H2O <=> 3,5-Dibromo-4-hydroxybenzamide (R07780, EC 4.2.1.84). Catalysed by nitrile hydratase subunit alpha: nthA; nitrile hydratase subunit beta: nthB.
Benzonitrile <=> Benzamide. Benzonitrile + H2O <=> Benzamide (R05596, EC 4.2.1.84). Catalysed by nitrile hydratase subunit alpha: nthA; nitrile hydratase subunit beta: nthB.
Benzamide <=> Benzoate. Benzamide + H2O <=> Benzoate + Ammonia (R05590, EC 3.5.1.4). Catalysed by amidase: QPJ95_23235.
5-Fluoromuconolactone <=> 2-Maleylacetate. 5-Fluoromuconolactone + H2O <=> 2-Maleylacetate + Hydrofluoric acid (R08120, EC 3.1.1.45). Catalysed by carboxymethylenebutenolidase: yghX.
4-Fluoromuconolactone <=> 2-Maleylacetate. 4-Fluoromuconolactone + H2O <=> 2-Maleylacetate + Hydrofluoric acid (R08121, EC 3.1.1.45). Catalysed by carboxymethylenebutenolidase: yghX.
L-Fucose <=> L-Fucono-1,5-lactone. L-Fucose + NAD+ <=> L-Fucono-1,5-lactone + NADH + H+ (R08926, EC 1.1.1.122). Catalysed by D-threo-aldose 1-dehydrogenase: QPJ95_03585, QPJ95_13855, QPJ95_14745, QPJ95_22410.
L-Fucono-1,5-lactone <=> L-Fuconate. L-Fucono-1,5-lactone + H2O <=> L-Fuconate (R10689, EC 3.1.1.120). Catalysed by L-fucono-1,5-lactonase: QPJ95_12220, QPJ95_22415.
L-Fuconate <=> 2-Dehydro-3-deoxy-L-fuconate. L-Fuconate <=> 2-Dehydro-3-deoxy-L-fuconate + H2O (R03688, EC 4.2.1.68). Catalysed by L-fuconate dehydratase: QPJ95_03535.
2-Dehydro-3-deoxy-L-fuconate <=> 2,4-Diketo-3-deoxy-L-fuconate. 2-Dehydro-3-deoxy-L-fuconate + NAD+ <=> 2,4-Diketo-3-deoxy-L-fuconate + NADH + H+ (R10690, EC 1.1.1.434). Catalysed by 2-dehydro-3-deoxy-L-fuconate 4-dehydrogenase: QPJ95_03545, QPJ95_19960.
2,3,5-Trichlorodienelactone <=> 2,3,5-Trichloromaleylacetate. 2,3,5-Trichlorodienelactone + H2O <=> 2,3,5-Trichloromaleylacetate (R09136, EC 3.1.1.45). Catalysed by carboxymethylenebutenolidase: yghX.
3-Chloro-2-methyldienelactone <=> 3-Chloro-2-methylmaleylacetate. 3-Chloro-2-methyldienelactone + H2O <=> 3-Chloro-2-methylmaleylacetate (R09220, EC 3.1.1.45). Catalysed by carboxymethylenebutenolidase: yghX.
2-Chloro-5-methyl-cis-dienelactone <=> 2-Chloro-5-methylmaleylacetate. 2-Chloro-5-methyl-cis-dienelactone + H2O <=> 2-Chloro-5-methylmaleylacetate (R09222, EC 3.1.1.45). Catalysed by carboxymethylenebutenolidase: yghX.
3-O-Methylgallate <=> 2-Pyrone-4,6-dicarboxylate. 3-O-Methylgallate + Oxygen <=> 2-Pyrone-4,6-dicarboxylate + Methanol (R04280, EC 1.13.11.8). Catalysed by protocatechuate 4,5-dioxygenase, alpha chain: QPJ95_03905; protocatechuate 4,5-dioxygenase, beta chain: QPJ95_03900.
Gallate <=> (1E)-4-Oxobut-1-ene-1,2,4-tricarboxylate. Gallate + Oxygen <=> (1E)-4-Oxobut-1-ene-1,2,4-tricarboxylate (R09565, EC 1.13.11.8). Catalysed by protocatechuate 4,5-dioxygenase, alpha chain: QPJ95_03905; protocatechuate 4,5-dioxygenase, beta chain: QPJ95_03900.
3-O-Methylgallate <=> 4-Carboxy-2-hydroxy-6-methoxy-6-oxohexa-2,4-dienoate. 3-O-Methylgallate + Oxygen <=> 4-Carboxy-2-hydroxy-6-methoxy-6-oxohexa-2,4-dienoate (R09272, EC 1.13.11.8). Catalysed by protocatechuate 4,5-dioxygenase, alpha chain: QPJ95_03905; protocatechuate 4,5-dioxygenase, beta chain: QPJ95_03900.
D-erythro-3-Hydroxyaspartate <=> Glyoxylate + Glycine. D-erythro-3-Hydroxyaspartate <=> Glycine + Glyoxylate (R09718, EC 4.1.3.41). Catalysed by 3-hydroxy-D-aspartate aldolase: QPJ95_11155.
1D-chiro-Inositol <=> 1-Keto-D-chiro-inositol. 1D-chiro-Inositol + NAD+ <=> 1-Keto-D-chiro-inositol + NADH + H+ (R09951, EC 1.1.1.369). Catalysed by myo-inositol 2-dehydrogenase / D-chiro-inositol 1-dehydrogenase: iolG.
1-Keto-D-chiro-inositol <=> 2,4,6/3,5-Pentahydroxycyclohexanone (R09952, EC 5.3.99.11). Catalysed by 2-keto-myo-inositol isomerase: QPJ95_06505.

[Other genes on the map]
QPJ95_10060: alpha-methylacyl-CoA racemase [K01796; EC 5.1.99.4]
QPJ95_12960: 2Fe-2S iron-sulfur cluster-binding protein [K04755]

[Modules complete in this genome]
Pentose phosphate pathway, non-oxidative phase, fructose-6P => ribose-5P (M00007)
Entner-Doudoroff pathway, glucose-6P => glyceraldehyde-3P + pyruvate (M00008)
Ethylmalonyl pathway (M00373)
Denitrification, nitrate => nitrogen (M00529)
Assimilatory nitrate reduction, nitrate => ammonia (M00531)
Sulfur oxidation, SOX system, thiosulfate => sulfate (M00595)
Phosphate acetyltransferase-acetate kinase pathway, acetyl-CoA => acetate (M00579)
CAM (Crassulacean acid metabolism), light (M00169)
Dimethylsulfoniopropionate (DMSP) degradation, demethylation pathway, DMSP => methanethiol (M00990)

[Related pathways]
Glycolysis / Gluconeogenesis; Citrate cycle (TCA cycle); Pentose phosphate pathway; Fructose and mannose metabolism; Ascorbate and aldarate metabolism; Purine metabolism; Glycine, serine and threonine metabolism; Lysine biosynthesis; Lysine degradation; Tyrosine metabolism; Phenylalanine metabolism; Chlorocyclohexane and chlorobenzene degradation; Benzoate degradation; Fluorobenzoate degradation; Phosphonate and phosphinate metabolism; Inositol phosphate metabolism; Pyruvate metabolism; Toluene degradation; Polycyclic aromatic hydrocarbon degradation; Chloroalkane and chloroalkene degradation; Naphthalene degradation; Aminobenzoate degradation; Glyoxylate and dicarboxylate metabolism; Styrene degradation; Methane metabolism; Carbon fixation by Calvin cycle; Other carbon fixation pathways; Vitamin B6 metabolism; Nicotinate and nicotinamide metabolism; Pinene, camphor and geraniol degradation; Nitrogen metabolism; Sulfur metabolism; Caprolactam degradation
